AGORA2 Clostridium perfringens CPE str F4969: Transport, extracellular (part 3 of 3)
Organism: Clostridium perfringens CPE str F4969
485 reactions and 122 genes.

reaction | equation | compartment | EC | gene rule | PMID
O2 transport in via diffusion | O2 [extracellular space] => O2 [cytosol] | several | - | - | -
transport of D-Glucuronate O-Desmethylepigalantamine Glucuronide | O-Desmethylepigalantamine Glucuronide [extracellular space] => O-Desmethylepigalantamine Glucuronide [cytosol] | several | - | 451756.6.1145_58.peg | -
beta-glucuronidase reaction product export O-Desmethylepigalantamine | O-Desmethylepigalantamine [cytosol] => O-Desmethylepigalantamine [extracellular space] | several | - | - | -
transport of D-Glucuronate O-Desmethylgalantamine Glucuronide | O-Desmethylgalantamine Glucuronide [extracellular space] => O-Desmethylgalantamine Glucuronide [cytosol] | several | - | 451756.6.1145_58.peg | -
beta-glucuronidase reaction product export O-Desmethylgalantamine | O-Desmethylgalantamine [cytosol] => O-Desmethylgalantamine [extracellular space] | several | - | - | -
transport of D-Glucuronate Etravarine Monohydroxylated Glucuronide (M7) | Etravarine Monohydroxylated Glucuronide (M7) [extracellular space] => Etravarine Monohydroxylated Glucuronide (M7) [cytosol] | several | - | 451756.6.1145_58.peg | -
beta-glucuronidase reaction product export Etravarine Monohydroxylated (M1  M2  M3) | Etravarine Monohydroxylated (M1, M2, M3) [cytosol] => Etravarine Monohydroxylated (M1, M2, M3) [extracellular space] | several | - | - | -
transport of D-Glucuronate Phenobarbital O-Glucuronide | Phenobarbital O-Glucuronide [extracellular space] => Phenobarbital O-Glucuronide [cytosol] | several | - | 451756.6.1145_58.peg | -
beta-glucuronidase reaction product export P-Hydroxyphenobarbital | P-Hydroxyphenobarbital [cytosol] => P-Hydroxyphenobarbital [extracellular space] | several | - | - | -
L-phenylalanine reversible transport via proton symport | proton [extracellular space] + L-phenylalanine [extracellular space] <=> proton [cytosol] + L-phenylalanine [cytosol] | several | - | - | -
transport of D-Glucuronate 3-(3-hydroxyphenyl)propionate glucuronide | 3-(3-Hydroxyphenyl)Propionate Glucuronide [extracellular space] => 3-(3-Hydroxyphenyl)Propionate Glucuronide [cytosol] | several | - | 451756.6.1145_58.peg | -
beta-glucuronidase reaction product export 3-(3-hydroxyphenyl)propionate | p-hydroxyphenylpropionic acid [cytosol] => p-hydroxyphenylpropionic acid [extracellular space] | several | - | - | -
transport of D-Glucuronate Phenacetin Glucuronide | Phenacetin Glucuronide [extracellular space] => Phenacetin Glucuronide [cytosol] | several | - | 451756.6.1145_58.peg | -
phosphate transport via ABC system | ATP [cytosol] + Water [cytosol] + hydrogenphosphate [extracellular space] => ADP [cytosol] + proton [cytosol] + 2 hydrogenphosphate [cytosol] | several | 3.6.3.27 | AC5_RS13015 and AC5_RS13020 and AC5_RS13025 and (AC5_RS13005 or AC5_RS13010) | -
PIt6b irreversible | proton [extracellular space] + hydrogenphosphate [extracellular space] => proton [cytosol] + hydrogenphosphate [cytosol] | several | - | AC5_RS11335 | -
PIt7ir | 3 Sodium [extracellular space] + hydrogenphosphate [extracellular space] => 3 Sodium [cytosol] + hydrogenphosphate [cytosol] | several | - | WP_042262006.1 or AC5_RS05085 | -
Pantothenate transport via ECF transporter | ATP [cytosol] + Water [cytosol] + (R)-Pantothenate [extracellular space] => ADP [cytosol] + proton [cytosol] + hydrogenphosphate [cytosol] + (R)-Pantothenate [cytosol] | several | - | - | -
Propionate transport via proton symport reversible | proton [cytosol] + Propionate [cytosol] <=> proton [extracellular space] + Propionate [extracellular space] | several | - | - | -
Diphosphate exporter | Diphosphate [cytosol] => Diphosphate [extracellular space] | several | - | AC5_RS11335 | -
transport of D-Glucuronate Probenecid Acyl Beta-D-Glucuronide | Probenecid Acyl Beta-D-Glucuronide [extracellular space] => Probenecid Acyl Beta-D-Glucuronide [cytosol] | several | - | 451756.6.1145_58.peg | -
beta-glucuronidase reaction product export Probenecid | Probenecid [cytosol] => Probenecid [extracellular space] | several | - | - | -
transport of D-Glucuronate Prontosil Glucuronide | Prontosil Glucuronide [extracellular space] => Prontosil Glucuronide [cytosol] | several | - | 451756.6.1145_58.peg | -
beta-glucuronidase reaction product export Prontosil | Prontosil [cytosol] => Prontosil [extracellular space] | several | - | - | -
transport of D-Glucuronate Propranolol Glucuronide | Propranolol Glucuronide [extracellular space] => Propranolol Glucuronide [cytosol] | several | - | 451756.6.1145_58.peg | -
beta-glucuronidase reaction product export Propranolol | Propranolol [cytosol] => Propranolol [extracellular space] | several | - | - | -
L-proline transport via ABC system | ATP [cytosol] + Water [cytosol] + L-proline [extracellular space] => ADP [cytosol] + proton [cytosol] + hydrogenphosphate [cytosol] + L-proline [cytosol] | several | - | AC5_RS01570 or AC5_RS01565 | -
transport of D-Glucuronate Paroxetine Mii Glucuronide | Paroxetine Mii Glucuronide [extracellular space] => Paroxetine Mii Glucuronide [cytosol] | several | - | 451756.6.1145_58.peg | -
beta-glucuronidase reaction product export Paroxetine Mii | Paroxetine Mii [cytosol] => Paroxetine Mii [extracellular space] | several | - | - | -
transport of D-Glucuronate Paroxetine Mi Glucuronide | Paroxetine Mi Glucuronide [extracellular space] => Paroxetine Mi Glucuronide [cytosol] | several | - | 451756.6.1145_58.peg | -
beta-glucuronidase reaction product export Paroxetine Mi | Paroxetine Mi [cytosol] => Paroxetine Mi [extracellular space] | several | - | - | -
Putrescine-ABC transport | ATP [cytosol] + Water [cytosol] + Putrescine [extracellular space] => ADP [cytosol] + proton [cytosol] + hydrogenphosphate [cytosol] + Putrescine [cytosol] | several | 3.6.3.31 | unknown gene and AC5_RS03710 and (AC5_RS03885 or AC5_RS03695) and (AC5_RS03870 or AC5_RS03705) and unknown genes and (AC5_RS03875 or AC5_RS03700) | -
transport of D-Glucuronate pitavastatin-glucuronide | pitavastatin-glucuronide [extracellular space] => pitavastatin-glucuronide [cytosol] | several | - | 451756.6.1145_58.peg | -
beta-glucuronidase reaction product export pitavastatin | pitavastatin [cytosol] => pitavastatin [extracellular space] | several | - | - | -
transport of D-Glucuronate pravastatin glucuronide | pravastatin glucuronide [extracellular space] => pravastatin glucuronide [cytosol] | several | - | 451756.6.1145_58.peg | -
beta-glucuronidase reaction product export pravastatin | pravastatin [cytosol] => pravastatin [extracellular space] | several | - | - | -
Pyridoxamine transport via ECF transporter | ATP [cytosol] + Water [cytosol] + Pyridoxamine [extracellular space] => ADP [cytosol] + proton [cytosol] + hydrogenphosphate [cytosol] + Pyridoxamine [cytosol] | several | - | - | -
transport of D-Glucuronate Lactam N-Glucuronide Of R406 | Lactam N-Glucuronide Of R406 [extracellular space] => Lactam N-Glucuronide Of R406 [cytosol] | several | - | 451756.6.1145_58.peg | -
beta-glucuronidase reaction product export R406 | R406 [cytosol] => R406 [extracellular space] | several | - | - | -
transport of D-Glucuronate Glucuronide R529 | Glucuronide R529 [extracellular space] => Glucuronide R529 [cytosol] | several | - | 451756.6.1145_58.peg | -
beta-glucuronidase reaction product export R529 | R529 [cytosol] => R529 [extracellular space] | several | - | - | -
Transport of regorafenib-glucuronide | regorafenib-N-ß-glucuronide [extracellular space] => regorafenib-N-ß-glucuronide [cytosol] | several | - | 451756.6.1145_58.peg | -
beta-glucuronidase reaction product export regorafenib | Regorafenib [cytosol] => Regorafenib [extracellular space] | several | - | - | -
transport of D-Glucuronate Repaglinide Acyl-Beta-D-Glucuronide | Repaglinide Acyl-Beta-D-Glucuronide [extracellular space] => Repaglinide Acyl-Beta-D-Glucuronide [cytosol] | several | - | 451756.6.1145_58.peg | -
beta-glucuronidase reaction product export Repaglinide | Repaglinide [cytosol] => Repaglinide [extracellular space] | several | - | - | -
riboflavin transport in via proton symport reversible | proton [extracellular space] + Riboflavin [extracellular space] <=> proton [cytosol] + Riboflavin [cytosol] | several | - | AC5_RS07395 | -
L-rhamnose transport via proton symport | proton [extracellular space] + L-Rhamnose [extracellular space] <=> proton [cytosol] + L-Rhamnose [cytosol] | several | - | - | -
transport of D-Glucuronate SKF 104557 Carbamyl Glucuronide | SKF 104557 Carbamyl Glucuronide [extracellular space] => SKF 104557 Carbamyl Glucuronide [cytosol] | several | - | 451756.6.1145_58.peg | -
beta-glucuronidase reaction product export SKF 104557  (N-Despropyl Ropinirole) | SKF 104557 (N-Despropyl Ropinirole) [cytosol] => SKF 104557 (N-Despropyl Ropinirole) [extracellular space] | several | - | - | -
transport of D-Glucuronate SKF 96990 Glucuronide | SKF 96990 Glucuronide [extracellular space] => SKF 96990 Glucuronide [cytosol] | several | - | 451756.6.1145_58.peg | -
beta-glucuronidase reaction product export SKF 96990 | SKF 96990 [cytosol] => SKF 96990 [extracellular space] | several | - | - | -
transport of D-Glucuronate SKF 89124 Glucuronide | SKF 89124 Glucuronide [extracellular space] => SKF 89124 Glucuronide [cytosol] | several | - | 451756.6.1145_58.peg | -
beta-glucuronidase reaction product export Hydroxy Ropinirole | Hydroxy Ropinirole [cytosol] => Hydroxy Ropinirole [extracellular space] | several | - | - | -
transport of D-Glucuronate rosuvastatin-glucuronide | rosuvastatin-glucuronide [extracellular space] => rosuvastatin-glucuronide [cytosol] | several | - | 451756.6.1145_58.peg | -
beta-glucuronidase reaction product export rosuvastatin | rosuvastatin [cytosol] => rosuvastatin [extracellular space] | several | - | - | -
transport of D-Glucuronate R-6-Hydroxywarfarin Glucuronate | R-6-Hydroxywarfarin Glucuronate [extracellular space] => R-6-Hydroxywarfarin Glucuronate [cytosol] | several | - | 451756.6.1145_58.peg | -
beta-glucuronidase reaction product export R-6-Hydroxywarfarin | R-6-Hydroxywarfarin [cytosol] => R-6-Hydroxywarfarin [extracellular space] | several | - | - | -
transport of D-Glucuronate R-7-Hydroxy Warfarin Glucuronate | R-7-Hydroxy Warfarin Glucuronate [extracellular space] => R-7-Hydroxy Warfarin Glucuronate [cytosol] | several | - | 451756.6.1145_58.peg | -
beta-glucuronidase reaction product export R-7-Hydroxywarfarin | R-7-Hydroxywarfarin [cytosol] => R-7-Hydroxywarfarin [extracellular space] | several | - | - | -
transport of D-Glucuronate R-8-Hydroxywarfarin Glucuronate | R-8-Hydroxywarfarin Glucuronate [extracellular space] => R-8-Hydroxywarfarin Glucuronate [cytosol] | several | - | 451756.6.1145_58.peg | -
beta-glucuronidase reaction product export R-8-Hydroxywarfarin | R-8-Hydroxywarfarin [cytosol] => R-8-Hydroxywarfarin [extracellular space] | several | - | - | -
salicin transport via PEP:Pyr PTS | Phosphoenolpyruvate [cytosol] + Salicin [extracellular space] => Pyruvate [cytosol] + Salicin 6-phosphate [cytosol] | several | - | unknown genes and AC5_RS05035 | -
D sorbitol transport via PEPPyr PTS | Phosphoenolpyruvate [cytosol] + D-glucitol [extracellular space] => Pyruvate [cytosol] + D-Sorbitol 6-phosphate [cytosol] | several | - | unknown genes and AC5_RS05035 and unknown genes | -
beta-glucuronidase reaction product export Sb-611855 (Intermediate Of M3) | Sb-611855 (Intermediate Of M3) [cytosol] => Sb-611855 (Intermediate Of M3) [extracellular space] | several | - | - | -
beta-glucuronidase reaction product export Sb_Y (Intermediate Of M4) | Sb_Y (Intermediate Of M4) [cytosol] => Sb_Y (Intermediate Of M4) [extracellular space] | several | - | - | -
transport of D-Glucuronate SCH 488128 | SCH 488128 [extracellular space] => SCH 488128 [cytosol] | several | - | 451756.6.1145_58.peg | -
transport of D-Glucuronate SCH 57871 Glucuronide | SCH 57871 Glucuronide [extracellular space] => SCH 57871 Glucuronide [cytosol] | several | - | 451756.6.1145_58.peg | -
beta-glucuronidase reaction product export SCH 57871 | SCH 57871 [cytosol] => SCH 57871 [extracellular space] | several | - | - | -
L-serine reversible transport via proton symport | proton [extracellular space] + L-serine [extracellular space] <=> proton [cytosol] + L-serine [cytosol] | several | - | - | -
transport of D-Glucuronate Nw 1689 Acyl Glucuronide | Nw 1689 Acyl Glucuronide [extracellular space] => Nw 1689 Acyl Glucuronide [cytosol] | several | - | 451756.6.1145_58.peg | -
beta-glucuronidase reaction product export Nw 1689 (N-Dealkylated Safinamide) | Nw 1689 (N-Dealkylated Safinamide) [cytosol] => Nw 1689 (N-Dealkylated Safinamide) [extracellular space] | several | - | - | -
transport of D-Glucuronate Sulfathiazole Glucuronide | Sulfathiazole Glucuronide [extracellular space] => Sulfathiazole Glucuronide [cytosol] | several | - | 451756.6.1145_58.peg | -
beta-glucuronidase reaction product export Sulfathiazole | Sulfathiazole [cytosol] => Sulfathiazole [extracellular space] | several | - | - | -
Siroheme transport via ABC system | ATP [cytosol] + Water [cytosol] + Siroheme [extracellular space] => ADP [cytosol] + proton [cytosol] + hydrogenphosphate [cytosol] + Siroheme [cytosol] | several | - | - | -
transport of D-Glucuronate simvastatin-acyl-glucuronide | simvastatin-acyl-glucuronide [extracellular space] => simvastatin-acyl-glucuronide [cytosol] | several | - | 451756.6.1145_58.peg | -
transport of D-Glucuronate 2-Sulfamoylacetylphenol Glucuronide | 2-Sulfamoylacetylphenol Glucuronide [extracellular space] => 2-Sulfamoylacetylphenol Glucuronide [cytosol] | several | - | 451756.6.1145_58.peg | -
beta-glucuronidase reaction product export 2-Sulfamoylacetylphenol | 2-Sulfamoylacetylphenol [cytosol] => 2-Sulfamoylacetylphenol [extracellular space] | several | - | - | -
beta-glucuronidase reaction product export simvastatin dihydroxy acid form | simvastatin dihydroxy acid form [cytosol] => simvastatin dihydroxy acid form [extracellular space] | several | - | - | -
transport of D-Glucuronate SN38 glucuronide | SN38 glucuronide [extracellular space] => SN38 glucuronide [cytosol] | several | - | 451756.6.1145_58.peg | -
beta-glucuronidase reaction product export SN-38 (active metabolite of irinotecan) | SN-38 [cytosol] => SN-38 [extracellular space] | several | - | - | -
sulfate transport in via proton symport | proton [extracellular space] + sulfate [extracellular space] <=> proton [cytosol] + sulfate [cytosol] | several | - | AC5_RS07545 | -
spermidine transport via ABC system | ATP [cytosol] + Water [cytosol] + Spermidine [extracellular space] => ADP [cytosol] + proton [cytosol] + hydrogenphosphate [cytosol] + Spermidine [cytosol] | several | 3.6.3.31 | unknown gene and (AC5_RS03700 or AC5_RS03875) and unknown genes and (AC5_RS03695 or AC5_RS03885) and (AC5_RS03870 or AC5_RS03705) and AC5_RS03710 | -
transport of D-Glucuronate Sulfinpyrazone Glucuronide | Sulfinpyrazone Glucuronide [extracellular space] => Sulfinpyrazone Glucuronide [cytosol] | several | - | 451756.6.1145_58.peg | -
transport of D-Glucuronate Sulfinpyrazone Sulfone Glucuronide | Sulfinpyrazone Sulfone Glucuronide [extracellular space] => Sulfinpyrazone Sulfone Glucuronide [cytosol] | several | - | 451756.6.1145_58.peg | -
beta-glucuronidase reaction product export Sulfinpyrazone Sulfone | Sulfinpyrazone Sulfone [cytosol] => Sulfinpyrazone Sulfone [extracellular space] | several | - | - | -
beta-glucuronidase reaction product export Sulfinpyrazone | Sulfinpyrazone [cytosol] => Sulfinpyrazone [extracellular space] | several | - | - | -
transport of D-Glucuronate Sitagliptin M3 (Ether Glucuronide Conjugate Of A Hydroxylated Derivative) | Sitagliptin M3 (Ether Glucuronide Conjugate Of A Hydroxylated Derivative) [extracellular space] => Sitagliptin M3 (Ether Glucuronide Conjugate Of A Hydroxylated Derivative) [cytosol] | several | - | 451756.6.1145_58.peg | -
transport of D-Glucuronate Sitagliptin M4 (N-Carbomyl Glucuronide Conjugate) | Sitagliptin M4 (N-Carbomyl Glucuronide Conjugate) [extracellular space] => Sitagliptin M4 (N-Carbomyl Glucuronide Conjugate) [cytosol] | several | - | 451756.6.1145_58.peg | -
beta-glucuronidase reaction product export Sitagliptin | Sitagliptin [cytosol] => Sitagliptin [extracellular space] | several | - | - | -
stachyose transport via ABC system (import) | ATP [cytosol] + Water [cytosol] + Stachyose [extracellular space] => ADP [cytosol] + proton [cytosol] + hydrogenphosphate [cytosol] + Stachyose [cytosol] | several | - | - | -
succinate transport via proton symport | proton [extracellular space] + Succinate [extracellular space] <=> proton [cytosol] + Succinate [cytosol] | several | - | AC5_RS03765 | -
sucrose transport via PEP:Pyr PTS | Phosphoenolpyruvate [cytosol] + Sucrose [extracellular space] => Pyruvate [cytosol] + Sucrose 6-phosphate [cytosol] | several | 2.7.1.69 | AC5_RS07810 and AC5_RS07810 and AC5_RS05035 and unknown gene | -
transport of D-Glucuronate S-4-Hydroxywarfarin Glucuronate | S-4-Hydroxywarfarin Glucuronate [extracellular space] => S-4-Hydroxywarfarin Glucuronate [cytosol] | several | - | 451756.6.1145_58.peg | -
beta-glucuronidase reaction product export S-4-Hydroxywarfarin | S-4-Hydroxywarfarin [cytosol] => S-4-Hydroxywarfarin [extracellular space] | several | - | - | -
transport of D-Glucuronate S-6-Hydroxywarfarin Glucuronate | S-6-Hydroxywarfarin Glucuronate [extracellular space] => S-6-Hydroxywarfarin Glucuronate [cytosol] | several | - | 451756.6.1145_58.peg | -
beta-glucuronidase reaction product export S-6-Hydroxywarfarin | S-6-Hydroxywarfarin [cytosol] => S-6-Hydroxywarfarin [extracellular space] | several | - | - | -
transport of D-Glucuronate N-(2-Methyl-3-Chlorophenyl)-Anthranilic Acid | N-(2-Methyl-3-Chlorophenyl)-Anthranilic Acid [extracellular space] => N-(2-Methyl-3-Chlorophenyl)-Anthranilic Acid [cytosol] | several | - | 451756.6.1145_58.peg | -
transport of D-Glucuronate Troglitazone Glucuronide | Troglitazone Glucuronide [extracellular space] => Troglitazone Glucuronide [cytosol] | several | - | 451756.6.1145_58.peg | -
beta-glucuronidase reaction product export Troglitazone | Troglitazone [cytosol] => Troglitazone [extracellular space] | several | - | - | -
Thiamine Transport in via Proton Antiport | proton [cytosol] + Thiamin [extracellular space] <=> proton [extracellular space] + Thiamin [cytosol] | several | - | - | -
L-threonine reversible transport via proton symport | proton [extracellular space] + L-threonine [extracellular space] <=> proton [cytosol] + L-threonine [cytosol] | several | - | - | -
beta-glucuronidase reaction product export thiomethyl-sulphoxide-conjugate-acetaminophen | thiomethyl-sulphoxide-conjugate-acetaminophen [cytosol] => thiomethyl-sulphoxide-conjugate-acetaminophen [extracellular space] | several | - | - | -
beta-glucuronidase reaction product export Tolfenamic Acid 1A | Tolfenamic Acid 1A [cytosol] => Tolfenamic Acid 1A [extracellular space] | several | - | - | -
beta-glucuronidase reaction product export Tolfenamic Acid 1B | Tolfenamic Acid 1B [cytosol] => Tolfenamic Acid 1B [extracellular space] | several | - | - | -
beta-glucuronidase reaction product export Tolfenamic Acid 1X | Tolfenamic Acid 1X [cytosol] => Tolfenamic Acid 1X [extracellular space] | several | - | - | -
beta-glucuronidase reaction product export Tolfenamic Acid 2A | Tolfenamic Acid 2A [cytosol] => Tolfenamic Acid 2A [extracellular space] | several | - | - | -
beta-glucuronidase reaction product export Tolfenamic Acid 2 | Tolfenamic Acid 2 [cytosol] => Tolfenamic Acid 2 [extracellular space] | several | - | - | -
beta-glucuronidase reaction product export Tolfenamic Acid 3 | Tolfenamic Acid 3 [cytosol] => Tolfenamic Acid 3 [extracellular space] | several | - | - | -
beta-glucuronidase reaction product export Tolfenamic Acid 4 | Tolfenamic Acid 4 [cytosol] => Tolfenamic Acid 4 [extracellular space] | several | - | - | -
transport of D-Glucuronate N-(2-Hydroxymethyl-3-Chlorophenyl)-Anthranilic Acid | N-(2-Hydroxymethyl-3-Chlorophenyl)-Anthranilic Acid [extracellular space] => N-(2-Hydroxymethyl-3-Chlorophenyl)-Anthranilic Acid [cytosol] | several | - | 451756.6.1145_58.peg | -
transport of D-Glucuronate N-(2-Hydroxymethyl-3-Chloro-4-Hydroxyphenyl)-Anthranilic Acid | N-(2-Hydroxymethyl-3-Chloro-4-Hydroxyphenyl)-Anthranilic Acid [extracellular space] => N-(2-Hydroxymethyl-3-Chloro-4-Hydroxyphenyl)-Anthranilic Acid [cytosol] | several | - | 451756.6.1145_58.peg | -
transport of D-Glucuronate N-(2-Formyl-3-Chlorophenyl) Anthranilic Acid | N-(2-Formyl-3-Chlorophenyl) Anthranilic Acid [extracellular space] => N-(2-Formyl-3-Chlorophenyl) Anthranilic Acid [cytosol] | several | - | 451756.6.1145_58.peg | -
transport of D-Glucuronate Tolfenamic Acid M4A | Tolfenamic Acid M4A [extracellular space] => Tolfenamic Acid M4A [cytosol] | several | - | 451756.6.1145_58.peg | -
transport of D-Glucuronate N-(2-Methyl-3- Chloro-4-Hydroxyphenyl)-Anthranilic Acid | N-(2-Methyl-3- Chloro-4-Hydroxyphenyl)-Anthranilic Acid [extracellular space] => N-(2-Methyl-3- Chloro-4-Hydroxyphenyl)-Anthranilic Acid [cytosol] | several | - | 451756.6.1145_58.peg | -
transport of D-Glucuronate Tolfenamic Acid M5A | Tolfenamic Acid M5A [extracellular space] => Tolfenamic Acid M5A [cytosol] | several | - | 451756.6.1145_58.peg | -
transport of D-Glucuronate Tolfenamic Acid M5B | Tolfenamic Acid M5B [extracellular space] => Tolfenamic Acid M5B [cytosol] | several | - | 451756.6.1145_58.peg | -
transport of D-Glucuronate N-(2-Carboxy-3-Chlorophenyl)-Anthranilic Acid | N-(2-Carboxy-3-Chlorophenyl)-Anthranilic Acid [extracellular space] => N-(2-Carboxy-3-Chlorophenyl)-Anthranilic Acid [cytosol] | several | - | 451756.6.1145_58.peg | -
transport of D-Glucuronate N-(2-Methyl-3-Chloro-4-Metoxyphenyl)-Anthranilic Acid | N-(2-Methyl-3-Chloro-4-Metoxyphenyl)-Anthranilic Acid [extracellular space] => N-(2-Methyl-3-Chloro-4-Metoxyphenyl)-Anthranilic Acid [cytosol] | several | - | 451756.6.1145_58.peg | -
beta-glucuronidase reaction product export Tolfenamic Acid | Tolfenamic Acid [cytosol] => Tolfenamic Acid [extracellular space] | several | - | - | -
transport of D-Glucuronate Telmisartan Glucuronide | Telmisartan Glucuronide [extracellular space] => Telmisartan Glucuronide [cytosol] | several | - | 451756.6.1145_58.peg | -
beta-glucuronidase reaction product export Telmisartan | Telmisartan [cytosol] => Telmisartan [extracellular space] | several | - | - | -
beta-glucuronidase reaction product export thiomethyl-conjugate-acetaminophen | thiomethyl-conjugate-acetaminophen [cytosol] => thiomethyl-conjugate-acetaminophen [extracellular space] | several | - | - | -
transport of D-Glucuronate Tolcapone N-Acetyl Amino Glucuronide | Tolcapone N-Acetyl Amino Glucuronide [extracellular space] => Tolcapone N-Acetyl Amino Glucuronide [cytosol] | several | - | 451756.6.1145_58.peg | -
beta-glucuronidase reaction product export Tolcapone N-Acetyl Amino Metabolite | Tolcapone N-Acetyl Amino Metabolite [cytosol] => Tolcapone N-Acetyl Amino Metabolite [extracellular space] | several | - | - | -
transport of D-Glucuronate Tolcapone Amine Glucuronide | Tolcapone Amine Glucuronide [extracellular space] => Tolcapone Amine Glucuronide [cytosol] | several | - | 451756.6.1145_58.peg | -
beta-glucuronidase reaction product export Tolcapone Amine Derivative | Tolcapone Amine Derivative [cytosol] => Tolcapone Amine Derivative [extracellular space] | several | - | - | -
transport of D-Glucuronate Tolcapone 3-Beta-D-Glucuronide | Tolcapone 3-Beta-D-Glucuronide [extracellular space] => Tolcapone 3-Beta-D-Glucuronide [cytosol] | several | - | 451756.6.1145_58.peg | -
beta-glucuronidase reaction product export Tolcapone?è | Tolcapone [cytosol] => Tolcapone [extracellular space] | several | - | - | -
beta-glucuronidase reaction product export Tempol Hydroxylamine | Tempol Hydroxylamine [cytosol] => Tempol Hydroxylamine [extracellular space] | several | - | - | -
transport of D-Glucuronate Tempol 1-O-Glucuronide And 4-O-Glucoside | Tempol 1-O-Glucuronide And 4-O-Glucoside [extracellular space] => Tempol 1-O-Glucuronide And 4-O-Glucoside [cytosol] | several | - | 451756.6.1145_58.peg | -
transport of D-Glucuronate Tempol 4-O-Glucuronide | Tempol 4-O-Glucuronide [extracellular space] => Tempol 4-O-Glucuronide [cytosol] | several | - | 451756.6.1145_58.peg | -
beta-glucuronidase reaction product export Tempol 4-O-Glucoside | Tempol 4-O-Glucoside [cytosol] => Tempol 4-O-Glucoside [extracellular space] | several | - | - | -
trehalose transport via PEP:Pyr PTS | Phosphoenolpyruvate [cytosol] + Trehalose [extracellular space] => Pyruvate [cytosol] + alpha,alpha-Trehalose 6-phosphate [cytosol] | several | 2.7.1.69 | unknown gene and AC5_RS05035 and AC5_RS11440 and AC5_RS11440 | -
L-tryptophan reversible transport via proton symport | proton [extracellular space] + L-tryptophan [extracellular space] <=> proton [cytosol] + L-tryptophan [cytosol] | several | - | AC5_RS14255 | -
transport of D-Glucuronate thiomethyl-sulphoxide-acetaminophen-glucuronide | thiomethyl-sulphoxide-acetaminophen-glucuronide [extracellular space] => thiomethyl-sulphoxide-acetaminophen-glucuronide [cytosol] | several | - | 451756.6.1145_58.peg | -
L-tyrosine reversible transport via proton symport | proton [extracellular space] + L-tyrosine [extracellular space] <=> proton [cytosol] + L-tyrosine [cytosol] | several | - | - | -
uracil transport in via proton symport reversible | proton [extracellular space] + uracil [extracellular space] <=> proton [cytosol] + uracil [cytosol] | several | - | AC5_RS07660 or AC5_RS04225 | -
L-valine reversible transport via proton symport | proton [extracellular space] + L-valine [extracellular space] <=> proton [cytosol] + L-valine [cytosol] | several | - | AC5_RS02170 or AC5_RS08690 or AC5_RS12985 | -
D-xylose transport via ABC system | ATP [cytosol] + Water [cytosol] + aldehydo-D-xylose [extracellular space] => ADP [cytosol] + proton [cytosol] + hydrogenphosphate [cytosol] + aldehydo-D-xylose [cytosol] | several | - | - | -
zinc transport via ABC system | ATP [cytosol] + Water [cytosol] + Zinc [extracellular space] => ADP [cytosol] + proton [cytosol] + hydrogenphosphate [cytosol] + Zinc [cytosol] | several | 3.6.3.5 | unknown gene and AC5_RS07440 and AC5_RS07435 | -
Transport of estriol-16-glucuronide | 16-Glucuronide-estriol [extracellular space] => 16-Glucuronide-estriol [cytosol] | several | - | 451756.6.1145_58.peg | -
ATP-Binding Cassette (ABC) Tcdb:3.A.1.201.2 | ATP [cytosol] + glycochenodeoxycholate [cytosol] + Water [cytosol] => ADP [cytosol] + glycochenodeoxycholate [extracellular space] + proton [cytosol] + hydrogenphosphate [cytosol] | several | - | - | -
Major Facilitator(MFS) TCDB:2.A.1.14.6 | Chloride [extracellular space] <=> Chloride [cytosol] | several | - | - | -
7-Aminoclonazepam transport, reversible, hypothetical reaction | 7-Aminoclonazepam [extracellular space] <=> 7-Aminoclonazepam [cytosol] | several | - | - | -
7-Amino Nitrozepam transport, reversible, hypothetical reaction | 7-Amino Nitrozepam [extracellular space] <=> 7-Amino Nitrozepam [cytosol] | several | - | - | -
Clonazepam transport, reversible, hypothetical reaction | Clonazepam [extracellular space] <=> Clonazepam [cytosol] | several | - | - | -
Nitrosochloramphenicol transport, reversible, hypothetical reaction | Nitrosochloramphenicol [extracellular space] <=> Nitrosochloramphenicol [cytosol] | several | - | - | -
Nitrazepam transport, reversible, hypothetical reaction | Nitrazepam, Benzalin, Neozepam [extracellular space] <=> Nitrazepam, Benzalin, Neozepam [cytosol] | several | - | - | -
beta-glucuronidase reaction product export Chloramphenicol | Chloramphenicol [cytosol] => Chloramphenicol [extracellular space] | several | - | - | -
Chloramphenicol transport, reversible, hypothetical reaction | Chloramphenicol [extracellular space] <=> Chloramphenicol [cytosol] | several | - | - | -
Copper transport via ABC system | ATP [cytosol] + Cu2+ [extracellular space] + Water [cytosol] => ADP [cytosol] + Cu2+ [cytosol] + proton [cytosol] + hydrogenphosphate [cytosol] | several | 3.6.3.4 | WP_004457428.1 or AC5_RS01580 | -
Copper export via ATPase | ATP [cytosol] + Cu2+ [cytosol] + Water [cytosol] => ADP [cytosol] + Cu2+ [extracellular space] + proton [cytosol] + hydrogenphosphate [cytosol] | several | 3.6.3, 3.6.3.4 | AC5_RS01580 or WP_004457428.1 | -
H+/K+ Gastric/Non-Gastric P-ATPase And ABC ATPase | ATP [cytosol] + Water [cytosol] + potassium [extracellular space] => ADP [cytosol] + proton [extracellular space] + potassium [cytosol] + hydrogenphosphate [cytosol] | several | 3.6.3.10, 3.6.3.12 | AC5_RS08440 or AC5_RS08445 or AC5_RS08435 | -
potassium transport via uniport reversible (facilitated diffusion) | potassium [extracellular space] <=> potassium [cytosol] | several | - | - | -
potassium proton antiporter irreversible | proton [extracellular space] + potassium [cytosol] => proton [cytosol] + potassium [extracellular space] | several | - | AC5_RS13270 or AC5_RS13265 | -
transport of D-Glucuronate Hesperetin 3-O-Glucuronide (Aglycone Of Hesperidin) | Hesperetin 3-O-Glucuronide (Aglycone Of Hesperidin) [extracellular space] => Hesperetin 3-O-Glucuronide (Aglycone Of Hesperidin) [cytosol] | several | - | 451756.6.1145_58.peg | -
beta-glucuronidase reaction product export Hesperetin 3-O-Glucuronide (Aglycone Of Hesperidin) | Hesperetin 3-O-Glucuronide (Aglycone Of Hesperidin) [cytosol] => Hesperetin 3-O-Glucuronide (Aglycone Of Hesperidin) [extracellular space] | several | - | - | -
transport of D-Glucuronate Hesperetin 7-O-Glucuronide (Aglycone Of Hesperidin) | Hesperetin 7-O-Glucuronide (Aglycone Of Hesperidin) [extracellular space] => Hesperetin 7-O-Glucuronide (Aglycone Of Hesperidin) [cytosol] | several | - | 451756.6.1145_58.peg | -
beta-glucuronidase reaction product export Hesperetin 7-O-Glucuronide (Aglycone Of Hesperidin) | Hesperetin 7-O-Glucuronide (Aglycone Of Hesperidin) [cytosol] => Hesperetin 7-O-Glucuronide (Aglycone Of Hesperidin) [extracellular space] | several | - | - | -
magnesium transport via ABC system | ATP [cytosol] + Water [cytosol] + magnesium [extracellular space] => ADP [cytosol] + proton [cytosol] + magnesium [cytosol] + hydrogenphosphate [cytosol] | several | 3.6.3.2 | - | -
magnesium transport in/out via permease (no H+) | magnesium [cytosol] <=> magnesium [extracellular space] | several | - | (WP_003457785.1 or I6G60_RS02795 or WP_003467244.1) or (AC5_RS13920 or AC5_RS12350) | -
D-ribose transport out via ABC system | ATP [cytosol] + Water [cytosol] + D-ribose [cytosol] => ADP [cytosol] + proton [cytosol] + hydrogenphosphate [cytosol] + D-ribose [extracellular space] | several | - | AC5_RS06645 and AC5_RS06640 and AC5_RS06630 and AC5_RS06635 | -
D-ribose transport via ABC system | ATP [cytosol] + Water [cytosol] + D-ribose [extracellular space] => ADP [cytosol] + proton [cytosol] + hydrogenphosphate [cytosol] + D-ribose [cytosol] | several | 3.6.3.17 | AC5_RS06635 and AC5_RS06640 and AC5_RS06630 and AC5_RS06645 | -
transport of D-Glucuronate N-(2-Methyl-3-Chloro-5-Hydroxyphenyl)-Anthranilic Acid | N-(2-Methyl-3-Chloro-5-Hydroxyphenyl)-Anthranilic Acid [extracellular space] => N-(2-Methyl-3-Chloro-5-Hydroxyphenyl)-Anthranilic Acid [cytosol] | several | - | 451756.6.1145_58.peg | -
beta-glucuronidase reaction product export N-(2-Methyl-3-Chloro-5-Hydroxyphenyl)-Anthranilic Acid | N-(2-Methyl-3-Chloro-5-Hydroxyphenyl)-Anthranilic Acid [cytosol] => N-(2-Methyl-3-Chloro-5-Hydroxyphenyl)-Anthranilic Acid [extracellular space] | several | - | - | -